ModelinRefCondition_pgp184_6_9_12_15_c (bgoli/cbmpy-dev): Riboflavin metabolism
Organism: an organism or community that the file does not name
3 reactions.
The model file names no subsystems; reactions are grouped by the subsystem or pathway that their identifiers have in BiGG, VMH, KEGG or MetaCyc, so a group may be only a fragment of its pathway.

- H2O + FMN → Phosphate + Riboflavin in the cytosol. acid phosphatase (FMN) (EC 3.1.3.102, 3.1.3.2), no gene assigned.
- 3 H2O + GTP → 2 H+ + Diphosphate + Formate + 2,5-Diamino-6-hydroxy-4-(5'-phosphoribosylamino)-pyrimidine in the cytosol. GTP cyclohydrolase II, no gene assigned.
- H+ + H2O + 2,5-Diamino-6-hydroxy-4-(5'-phosphoribosylamino)-pyrimidine → Ammonium + 5-Amino-6-(5'-phosphoribosylamino)uracil in the cytosol. diaminohydroxyphosphoribosylaminopyrimidine deaminase, no gene assigned.